One subsystem of Path2Models BMID000000141548, a genome-scale metabolic model of Mycobacterium smegmatis (strain ATCC 700084 / mc(2)155): 13 reactions and 15 genes.
The model assigns no subsystems; reactions are grouped by the KEGG pathway of their KEGG reaction, so a group may be only a fragment of its pathway. Arrows are two-way because the pipeline did not curate directions.

- H(+) + CMP + 3-sn-phosphatidyl-L-serine <-> a CDP-diacylglycerol + L-serine in the intracellular. CDP-diacylglycerol:L-serine 3-phosphatidyltransferase (EC 2.7.8.8), encoded by MSMEG_0860.
- H(+) + diphosphate(3-) + a CDP-diacylglycerol <-> H(+) + a 1,2-diacylglycerol-3-phosphate + CTP(3-) in the intracellular. CTP:phosphatidate cytidyltransferase (EC 2.7.7.41), encoded by MSMEG_2543.
- a 1,2-diacylglycerol-3-phosphate + CoA <-> 1-acyl-sn-glycerol 3-phosphate + acyl-CoA in the intracellular. acyl-CoA:1-acyl-sn-glycerol-3-phosphate 2-O-acyltransferase (EC 2.3.1.51), encoded by MSMEG_4248.
- CoA + 1-acyl-sn-glycerol 3-phosphate <-> acyl-CoA + sn-glycerol 3-phosphate(2-) in the intracellular. acyl-CoA:sn-glycerol-3-phosphate 1-O-acyltransferase (EC 2.3.1.15), encoded by MSMEG_4703.
- H2O + sn-glycero-3-phosphoethanolamine zwitterion <-> H(+) + ethanolamine + sn-glycerol 3-phosphate(2-) in the intracellular. sn-Glycero-3-phosphoethanolamine glycerophosphohydrolase (EC 3.1.4.2, 3.1.4.46), encoded by MSMEG_6423.
- NH4(+) + acetaldehyde <-> ethanolamine in the intracellular. ethanolamine ammonia-lyase (acetaldehyde-forming) (EC 4.3.1.7), encoded by MSMEG_1553 or MSMEG_1554.
- ethanolamine + 3-sn-phosphatidyl-L-serine <-> sn-glycero-3-phosphoethanolamine zwitterion + L-serine in the intracellular. L-1-phosphatidylethanolamine:L-serine phosphatidyltransferase (EC 2.7.8.29), encoded by MSMEG_0861.
- H(+) + 3-sn-phosphatidyl-L-serine <-> CO(2) + sn-glycero-3-phosphoethanolamine zwitterion in the intracellular. Phsophatidyl-L-serine carboxy-lyase (EC 4.1.1.65), encoded by MSMEG_0861.
- H(+) + NADH(2-) + glycerone phosphate <-> sn-glycerol 3-phosphate(2-) + NAD(+) in the intracellular. sn-Glycerol-3-phosphate:NAD+ 2-oxidoreductase (EC 1.1.1.261, 1.1.1.8, 1.1.1.94), encoded by MSMEG_1140 or MSMEG_2393.
- H(+) + NADPH + glycerone phosphate <-> NADP(+) + sn-glycerol 3-phosphate(2-) in the intracellular. sn-Glycerol-3-phosphate:NADP+ 2-oxidoreductase (EC 1.1.1.261, 1.1.1.94), encoded by MSMEG_1140 or MSMEG_2393.
- H(+) + sn-glycerol 3-phosphate(2-) + FAD <-> H(+) + FADH2 + glycerone phosphate in the intracellular. sn-Glycerol-3-phosphate:(acceptor) 2-oxidoreductase (EC 1.1.5.3, 1.1.99.5), encoded by MSMEG_1736 or MSMEG_4332 or MSMEG_6761.
- H2O + L-alpha-glycerophosphocholine <-> H(+) + sn-glycerol 3-phosphate(2-) + choline in the intracellular. sn-Glycero-3-phosphocholine glycerophosphohydrolase (EC 3.1.4.2, 3.1.4.46), encoded by MSMEG_6423.
- H(+) + CMP + 3-(3-sn-phosphatidyl)-sn-glycerol 1-phosphate <-> a CDP-diacylglycerol + sn-glycerol 3-phosphate(2-) in the intracellular. CDP-diacylglycerol:sn-glycerol-3-phosphate 3-phosphatidyltransferase (EC 2.7.8.5), encoded by MSMEG_2692 or MSMEG_3652.

Genes: MSMEG_0860, MSMEG_4248, MSMEG_4703, MSMEG_6423, MSMEG_1140, MSMEG_2393, MSMEG_1736, MSMEG_4332, MSMEG_6761, MSMEG_1553, MSMEG_1554, MSMEG_2543, MSMEG_0861, MSMEG_2692, MSMEG_3652

Subsystem: Glycerophospholipid metabolism